Taurine and hypotaurine metabolism in Klebsiella pneumoniae DMC0526
Subsystem of AGORA2 Klebsiella pneumoniae DMC0526, a genome-scale metabolic model of Klebsiella pneumoniae DMC0526, version 2.01. It holds 3 reactions and 7 genes.
Reactions are grouped by the subsystem they have in other AGORA2 strains.

1. 3-Sulfoalanine Carboxy-Lyase, EC 4.1.1.15, 4.1.1.29
   L-cysteate(1-) + H+ -> CO2 + Taurine  (cytoplasm)
   Genes: WP_002916576.1
   Rhea 25224; KEGG R01682; MetaNetX MNXR101032

2. L-arginine:taurine amidinotransferase
   L-arginine + Taurine <-> Ornithine + Taurocyamine  (cytoplasm)
   Genes: HK54_RS21045 or HK54_RS21495 or WP_002887897.1 or HK54_RS16375 or WP_002913732.1

3. Hypotaurine:NAD+ Oxidoreductase
   H2O + Hypotaurine + NAD+ <-> H+ + NADH + Taurine  (cytoplasm)
   Genes: WP_002921271.1
   MetaNetX MNXR105333